# Cardiolipin Biosynthesis CL(8:0/11:0/14:0/i-14:0) (SMP0304576)

Organism: Mus musculus
Category: Metabolite Pathway / Metabolic

## Summary
Cardiolipin (CL) is an important component of the inner mitochondrial membrane where it constitutes about 20% of the total lipid composition. It is essential for the optimal function of numerous enzymes that are involved in mitochondrial energy metabolism (Wikipedia). Cardiolipin biosynthesis occurs mainly in the mitochondria, but there also exists an alternative synthesis route for CDP-diacylglycerol that takes place in the endoplasmic reticulum. This second route may supplement this pathway. All membrane-localized enzymes are coloured dark green in the image. First, dihydroxyacetone phosphate (or glycerone phosphate) from glycolysis is used by the cytosolic enzyme glycerol-3-phosphate dehydrogenase [NAD(+)] to synthesize sn-glycerol 3-phosphate. Second, the mitochondrial outer membrane enzyme glycerol-3-phosphate acyltransferase esterifies an acyl-group to the sn-1 position of sn-glycerol 3-phosphate to form 1-acyl-sn-glycerol 3-phosphate (lysophosphatidic acid or LPA). Third, the enzyme 1-acyl-sn-glycerol-3-phosphate acyltransferase converts LPA into phosphatidic acid (PA or 1,2-diacyl-sn-glycerol 3-phosphate) by esterifying an acyl-group to the sn-2 position of the glycerol backbone. PA is then transferred to the inner mitochondrial membrane to continue cardiolipin synthesis. Fourth, magnesium-dependent phosphatidate cytidylyltransferase catalyzes the conversion of PA into CDP-diacylglycerol. Fifth, CDP-diacylglycerol--glycerol-3-phosphate 3-phosphatidyltransferase synthesizes phosphatidylglycerophosphate (PGP). Sixth, phosphatidylglycerophosphatase and protein-tyrosine phosphatase dephosphorylates PGP to form phosphatidylglycerol (PG). Last, cardiolipin synthase catalyzes the synthesis of cardiolipin by transferring a phosphatidyl group from a second CDP-diacylglycerol to PG. It requires a divalent metal cation cofactor.

## Reactions among these elements
1. Dihydroxyacetone phosphate + NADH => Glycerol 3-phosphate + NAD; catalysed by Glycerol-3-phosphate dehydrogenase [NAD(+)], cytoplasmic (Gpd1)
2. Octanoyl-CoA + Glycerol 3-phosphate => Coenzyme A + LysoPA(8:0/0:0); catalysed by Glycerol-3-phosphate acyltransferase (Gpam)

## Proteins
Glycerol-3-phosphate dehydrogenase [NAD(+)], cytoplasmic (Gpd1, P13707); Glycerol-3-phosphate dehydrogenase [NAD(+)], cytoplasmic (Gpd1, Q5DTS5); 1-Acyl-sn-glycerol-3-phosphate acyltransferase epsilon (Agpat5, Q9D1E8); 1-acyl-sn-glycerol-3-phosphate acyltransferase epsilon (Agpat5, Q8CGN6); Phosphatidate cytidylyltransferase 2 (Cds2, Q99L43); Phosphatidate cytidylyltransferase 2 (Cds2, Q6NSU1); CDP-diacylglycerol--glycerol-3-phosphate 3-phosphatidyltransferase, mitochondrial (Pgs1, Q8BHF7); CDP-diacylglycerol--glycerol-3-phosphate 3-phosphatidyltransferase, mitochondrial (Pgs1, Q8R4R7); Phosphatidylglycerophosphatase and protein-tyrosine phosphatase 1 (Ptpmt1, Q66GT5); Phosphatidylglycerophosphatase and protein-tyrosine phosphatase 1 (Ptpmt1, Q9D622); Glycerol-3-phosphate acyltransferase; Cardiolipin synthase

## Genes in the diagram
Gpam, Crls1

## Metabolites
Coenzyme A; Cytidine monophosphate; Cytidine triphosphate; Dihydroxyacetone phosphate; Glycerol 3-phosphate; Hydrogen Ion; LysoPA(8:0/0:0); NAD; NADH; Octanoyl-CoA; PG(16:0/16:0); Phosphate; Pyrophosphate; Undecanoyl-CoA; Water

## References
PMID 3027100, PMID 3755721, PMID 3015943, PMID 1721057, PMID 16682971, PMID 16141072